Organism: Homo sapiens

## Associated metabolites
PA(20:4(5Z,7E,11Z,14Z)-OH(9)/12:0); PA(20:4(5Z,7E,11Z,14Z)-OH(9)/13:0); PA(20:4(5Z,7E,11Z,14Z)-OH(9)/14:0); PA(20:4(5Z,7E,11Z,14Z)-OH(9)/14:1(9Z)); PA(20:4(5Z,7E,11Z,14Z)-OH(9)/15:0); PA(20:4(5Z,7E,11Z,14Z)-OH(9)/16:0); PA(20:4(5Z,7E,11Z,14Z)-OH(9)/16:1(9Z)); PA(20:4(5Z,7E,11Z,14Z)-OH(9)/17:0); PA(20:4(5Z,7E,11Z,14Z)-OH(9)/18:0); PA(20:4(5Z,7E,11Z,14Z)-OH(9)/18:1(11Z)); PA(20:4(5Z,7E,11Z,14Z)-OH(9)/18:1(9Z)); PA(20:4(5Z,7E,11Z,14Z)-OH(9)/18:2(9Z,11Z)); PA(20:4(5Z,7E,11Z,14Z)-OH(9)/18:2(9Z,12Z)); PA(20:4(5Z,7E,11Z,14Z)-OH(9)/18:3(6Z,9Z,12Z)); PA(20:4(5Z,7E,11Z,14Z)-OH(9)/18:3(9Z,12Z,15Z)); PA(20:4(5Z,7E,11Z,14Z)-OH(9)/18:4(6Z,9Z,12Z,15Z)); PA(20:4(5Z,7E,11Z,14Z)-OH(9)/19:0); PA(20:4(5Z,7E,11Z,14Z)-OH(9)/19:2(10Z,13Z)); PA(20:4(5Z,7E,11Z,14Z)-OH(9)/20:0); PA(20:4(5Z,7E,11Z,14Z)-OH(9)/20:1(11Z)); PA(20:4(5Z,7E,11Z,14Z)-OH(9)/20:2(11Z,14Z)); PA(20:4(5Z,7E,11Z,14Z)-OH(9)/20:3(5Z,8Z,11Z)); PA(20:4(5Z,7E,11Z,14Z)-OH(9)/20:3(8Z,11Z,14Z)); PA(20:4(5Z,7E,11Z,14Z)-OH(9)/20:4(5Z,8Z,11Z,14Z)); PA(20:4(5Z,7E,11Z,14Z)-OH(9)/20:4(8Z,11Z,14Z,17Z)); PA(20:4(5Z,7E,11Z,14Z)-OH(9)/20:5(5Z,8Z,11Z,14Z,17Z)); PA(20:4(5Z,7E,11Z,14Z)-OH(9)/21:0); PA(20:4(5Z,7E,11Z,14Z)-OH(9)/22:0); PA(20:4(5Z,7E,11Z,14Z)-OH(9)/22:1(13Z)); PA(20:4(5Z,7E,11Z,14Z)-OH(9)/22:2(13Z,16Z)); PA(20:4(5Z,7E,11Z,14Z)-OH(9)/22:4(7Z,10Z,13Z,16Z)); PA(20:4(5Z,7E,11Z,14Z)-OH(9)/22:5(4Z,7Z,10Z,13Z,16Z)); PA(20:4(5Z,7E,11Z,14Z)-OH(9)/22:5(7Z,10Z,13Z,16Z,19Z)); PA(20:4(5Z,7E,11Z,14Z)-OH(9)/22:6(4Z,7Z,10Z,13Z,16Z,19Z)); PA(20:4(5Z,7E,11Z,14Z)-OH(9)/24:0); PA(20:4(5Z,7E,11Z,14Z)-OH(9)/24:1(15Z)); PA(20:4(5Z,7E,11Z,14Z)-OH(9)/2:0); PA(20:4(5Z,7E,11Z,14Z)-OH(9)/8:0); PA(20:4(5Z,7E,11Z,14Z)-OH(9)/a-13:0); PA(20:4(5Z,7E,11Z,14Z)-OH(9)/a-15:0); PA(20:4(5Z,7E,11Z,14Z)-OH(9)/a-17:0); PA(20:4(5Z,7E,11Z,14Z)-OH(9)/a-21:0); PA(20:4(5Z,7E,11Z,14Z)-OH(9)/a-25:0); PA(20:4(5Z,7E,11Z,14Z)-OH(9)/i-12:0); PA(20:4(5Z,7E,11Z,14Z)-OH(9)/i-13:0); PA(20:4(5Z,7E,11Z,14Z)-OH(9)/i-14:0); PA(20:4(5Z,7E,11Z,14Z)-OH(9)/i-15:0); PA(20:4(5Z,7E,11Z,14Z)-OH(9)/i-16:0); PA(20:4(5Z,7E,11Z,14Z)-OH(9)/i-17:0); PA(20:4(5Z,7E,11Z,14Z)-OH(9)/i-18:0); PA(20:4(5Z,7E,11Z,14Z)-OH(9)/i-19:0); PA(20:4(5Z,7E,11Z,14Z)-OH(9)/i-20:0); PA(20:4(5Z,7E,11Z,14Z)-OH(9)/i-21:0); PA(20:4(5Z,7E,11Z,14Z)-OH(9)/i-22:0); PA(20:4(5Z,7E,11Z,14Z)-OH(9)/i-24:0); PA(20:4(5Z,7E,11Z,14Z)-OH(9)/P-16:0); PA(20:4(5Z,8Z,10E,14Z)-OH(12S)/10:0); PA(20:4(5Z,8Z,10E,14Z)-OH(12S)/12:0); PA(20:4(5Z,8Z,10E,14Z)-OH(12S)/13:0); PA(20:4(5Z,8Z,10E,14Z)-OH(12S)/14:0); PA(20:4(5Z,8Z,10E,14Z)-OH(12S)/14:1(9Z)); PA(20:4(5Z,8Z,10E,14Z)-OH(12S)/15:0); PA(20:4(5Z,8Z,10E,14Z)-OH(12S)/16:0); PA(20:4(5Z,8Z,10E,14Z)-OH(12S)/16:1(9Z)); PA(20:4(5Z,8Z,10E,14Z)-OH(12S)/17:0); PA(20:4(5Z,8Z,10E,14Z)-OH(12S)/18:0); PA(20:4(5Z,8Z,10E,14Z)-OH(12S)/18:1(11Z)); PA(20:4(5Z,8Z,10E,14Z)-OH(12S)/18:1(9Z)); PA(20:4(5Z,8Z,10E,14Z)-OH(12S)/18:2(9Z,11Z)); PA(20:4(5Z,8Z,10E,14Z)-OH(12S)/18:2(9Z,12Z)); PA(20:4(5Z,8Z,10E,14Z)-OH(12S)/18:3(6Z,9Z,12Z)); PA(20:4(5Z,8Z,10E,14Z)-OH(12S)/18:3(9Z,12Z,15Z)); PA(20:4(5Z,8Z,10E,14Z)-OH(12S)/18:4(6Z,9Z,12Z,15Z)); PA(20:4(5Z,8Z,10E,14Z)-OH(12S)/19:0); PA(20:4(5Z,8Z,10E,14Z)-OH(12S)/19:2(10Z,13Z)); PA(20:4(5Z,8Z,10E,14Z)-OH(12S)/20:0); PA(20:4(5Z,8Z,10E,14Z)-OH(12S)/20:1(11Z)); PA(20:4(5Z,8Z,10E,14Z)-OH(12S)/20:2(11Z,14Z)); PA(20:4(5Z,8Z,10E,14Z)-OH(12S)/20:3(5Z,8Z,11Z)); PA(20:4(5Z,8Z,10E,14Z)-OH(12S)/20:3(8Z,11Z,14Z)); PA(20:4(5Z,8Z,10E,14Z)-OH(12S)/20:4(5Z,8Z,11Z,14Z)); PA(20:4(5Z,8Z,10E,14Z)-OH(12S)/20:4(8Z,11Z,14Z,17Z)); PA(20:4(5Z,8Z,10E,14Z)-OH(12S)/20:5(5Z,8Z,11Z,14Z,17Z)); PA(20:4(5Z,8Z,10E,14Z)-OH(12S)/21:0); PA(20:4(5Z,8Z,10E,14Z)-OH(12S)/22:0); PA(20:4(5Z,8Z,10E,14Z)-OH(12S)/22:1(13Z)); PA(20:4(5Z,8Z,10E,14Z)-OH(12S)/22:2(13Z,16Z)); PA(20:4(5Z,8Z,10E,14Z)-OH(12S)/22:4(7Z,10Z,13Z,16Z)); PA(20:4(5Z,8Z,10E,14Z)-OH(12S)/22:5(4Z,7Z,10Z,13Z,16Z)); PA(20:4(5Z,8Z,10E,14Z)-OH(12S)/22:5(7Z,10Z,13Z,16Z,19Z)); PA(20:4(5Z,8Z,10E,14Z)-OH(12S)/22:6(4Z,7Z,10Z,13Z,16Z,19Z)); PA(20:4(5Z,8Z,10E,14Z)-OH(12S)/24:0); PA(20:4(5Z,8Z,10E,14Z)-OH(12S)/24:1(15Z)); PA(20:4(5Z,8Z,10E,14Z)-OH(12S)/2:0); PA(20:4(5Z,8Z,10E,14Z)-OH(12S)/8:0); PA(20:4(5Z,8Z,10E,14Z)-OH(12S)/a-13:0); PA(20:4(5Z,8Z,10E,14Z)-OH(12S)/a-15:0); PA(20:4(5Z,8Z,10E,14Z)-OH(12S)/a-17:0); PA(20:4(5Z,8Z,10E,14Z)-OH(12S)/a-21:0); PA(20:4(5Z,8Z,10E,14Z)-OH(12S)/a-25:0); PA(20:4(5Z,8Z,10E,14Z)-OH(12S)/i-12:0); PA(20:4(5Z,8Z,10E,14Z)-OH(12S)/i-13:0); PA(20:4(5Z,8Z,10E,14Z)-OH(12S)/i-14:0); PA(20:4(5Z,8Z,10E,14Z)-OH(12S)/i-15:0); PA(20:4(5Z,8Z,10E,14Z)-OH(12S)/i-16:0); PA(20:4(5Z,8Z,10E,14Z)-OH(12S)/i-17:0); PA(20:4(5Z,8Z,10E,14Z)-OH(12S)/i-18:0); PA(20:4(5Z,8Z,10E,14Z)-OH(12S)/i-19:0); PA(20:4(5Z,8Z,10E,14Z)-OH(12S)/i-20:0); PA(20:4(5Z,8Z,10E,14Z)-OH(12S)/i-21:0); PA(20:4(5Z,8Z,10E,14Z)-OH(12S)/i-22:0); PA(20:4(5Z,8Z,10E,14Z)-OH(12S)/i-24:0); PA(20:4(5Z,8Z,10E,14Z)-OH(12S)/P-16:0); PA(20:4(5Z,8Z,11Z,13E)+=O(15)/10:0); PA(20:4(5Z,8Z,11Z,13E)+=O(15)/12:0); PA(20:4(5Z,8Z,11Z,13E)+=O(15)/13:0); PA(20:4(5Z,8Z,11Z,13E)+=O(15)/14:0); PA(20:4(5Z,8Z,11Z,13E)+=O(15)/14:1(9Z)); PA(20:4(5Z,8Z,11Z,13E)+=O(15)/15:0); PA(20:4(5Z,8Z,11Z,13E)+=O(15)/16:0); PA(20:4(5Z,8Z,11Z,13E)+=O(15)/16:1(9Z)); PA(20:4(5Z,8Z,11Z,13E)+=O(15)/17:0); PA(20:4(5Z,8Z,11Z,13E)+=O(15)/18:0); PA(20:4(5Z,8Z,11Z,13E)+=O(15)/18:1(11Z)); PA(20:4(5Z,8Z,11Z,13E)+=O(15)/18:1(9Z)); PA(20:4(5Z,8Z,11Z,13E)+=O(15)/18:2(9Z,11Z)); PA(20:4(5Z,8Z,11Z,13E)+=O(15)/18:2(9Z,12Z)); PA(20:4(5Z,8Z,11Z,13E)+=O(15)/18:3(6Z,9Z,12Z)); PA(20:4(5Z,8Z,11Z,13E)+=O(15)/18:3(9Z,12Z,15Z)); PA(20:4(5Z,8Z,11Z,13E)+=O(15)/18:4(6Z,9Z,12Z,15Z)); PA(20:4(5Z,8Z,11Z,13E)+=O(15)/19:0); PA(20:4(5Z,8Z,11Z,13E)+=O(15)/19:2(10Z,13Z)); PA(20:4(5Z,8Z,11Z,13E)+=O(15)/20:0); PA(20:4(5Z,8Z,11Z,13E)+=O(15)/20:1(11Z)); PA(20:4(5Z,8Z,11Z,13E)+=O(15)/20:2(11Z,14Z)); PA(20:4(5Z,8Z,11Z,13E)+=O(15)/20:3(5Z,8Z,11Z)); PA(20:4(5Z,8Z,11Z,13E)+=O(15)/20:3(8Z,11Z,14Z)); PA(20:4(5Z,8Z,11Z,13E)+=O(15)/20:4(5Z,8Z,11Z,14Z)); PA(20:4(5Z,8Z,11Z,13E)+=O(15)/20:4(8Z,11Z,14Z,17Z)); PA(20:4(5Z,8Z,11Z,13E)+=O(15)/20:5(5Z,8Z,11Z,14Z,17Z)); PA(20:4(5Z,8Z,11Z,13E)+=O(15)/21:0); PA(20:4(5Z,8Z,11Z,13E)+=O(15)/22:0); PA(20:4(5Z,8Z,11Z,13E)+=O(15)/22:1(13Z)); PA(20:4(5Z,8Z,11Z,13E)+=O(15)/22:2(13Z,16Z)); PA(20:4(5Z,8Z,11Z,13E)+=O(15)/22:4(7Z,10Z,13Z,16Z)); PA(20:4(5Z,8Z,11Z,13E)+=O(15)/22:5(4Z,7Z,10Z,13Z,16Z)); PA(20:4(5Z,8Z,11Z,13E)+=O(15)/22:5(7Z,10Z,13Z,16Z,19Z)); PA(20:4(5Z,8Z,11Z,13E)+=O(15)/22:6(4Z,7Z,10Z,13Z,16Z,19Z)); PA(20:4(5Z,8Z,11Z,13E)+=O(15)/24:0); PA(20:4(5Z,8Z,11Z,13E)+=O(15)/24:1(15Z)); PA(20:4(5Z,8Z,11Z,13E)+=O(15)/2:0); PA(20:4(5Z,8Z,11Z,13E)+=O(15)/8:0); PA(20:4(5Z,8Z,11Z,13E)+=O(15)/a-13:0); PA(20:4(5Z,8Z,11Z,13E)+=O(15)/a-15:0); PA(20:4(5Z,8Z,11Z,13E)+=O(15)/a-17:0); PA(20:4(5Z,8Z,11Z,13E)+=O(15)/a-21:0); PA(20:4(5Z,8Z,11Z,13E)+=O(15)/a-25:0); PA(20:4(5Z,8Z,11Z,13E)+=O(15)/i-12:0); PA(20:4(5Z,8Z,11Z,13E)+=O(15)/i-13:0); PA(20:4(5Z,8Z,11Z,13E)+=O(15)/i-14:0); PA(20:4(5Z,8Z,11Z,13E)+=O(15)/i-15:0); PA(20:4(5Z,8Z,11Z,13E)+=O(15)/i-16:0); PA(20:4(5Z,8Z,11Z,13E)+=O(15)/i-17:0); PA(20:4(5Z,8Z,11Z,13E)+=O(15)/i-18:0); PA(20:4(5Z,8Z,11Z,13E)+=O(15)/i-19:0); PA(20:4(5Z,8Z,11Z,13E)+=O(15)/i-20:0); PA(20:4(5Z,8Z,11Z,13E)+=O(15)/i-21:0); PA(20:4(5Z,8Z,11Z,13E)+=O(15)/i-22:0); PA(20:4(5Z,8Z,11Z,13E)+=O(15)/i-24:0); PA(20:4(5Z,8Z,11Z,13E)+=O(15)/P-16:0); PA(20:4(5Z,8Z,11Z,13E)-OH(15S)/10:0); PA(20:4(5Z,8Z,11Z,13E)-OH(15S)/12:0); PA(20:4(5Z,8Z,11Z,13E)-OH(15S)/13:0); PA(20:4(5Z,8Z,11Z,13E)-OH(15S)/14:0); PA(20:4(5Z,8Z,11Z,13E)-OH(15S)/14:1(9Z)); PA(20:4(5Z,8Z,11Z,13E)-OH(15S)/15:0); PA(20:4(5Z,8Z,11Z,13E)-OH(15S)/16:0); PA(20:4(5Z,8Z,11Z,13E)-OH(15S)/16:1(9Z)); PA(20:4(5Z,8Z,11Z,13E)-OH(15S)/17:0); PA(20:4(5Z,8Z,11Z,13E)-OH(15S)/18:0); PA(20:4(5Z,8Z,11Z,13E)-OH(15S)/18:1(11Z)); PA(20:4(5Z,8Z,11Z,13E)-OH(15S)/18:1(9Z)); PA(20:4(5Z,8Z,11Z,13E)-OH(15S)/18:2(9Z,11Z)); PA(20:4(5Z,8Z,11Z,13E)-OH(15S)/18:2(9Z,12Z)); PA(20:4(5Z,8Z,11Z,13E)-OH(15S)/18:3(6Z,9Z,12Z)); PA(20:4(5Z,8Z,11Z,13E)-OH(15S)/18:3(9Z,12Z,15Z)); PA(20:4(5Z,8Z,11Z,13E)-OH(15S)/18:4(6Z,9Z,12Z,15Z)); PA(20:4(5Z,8Z,11Z,13E)-OH(15S)/19:0); PA(20:4(5Z,8Z,11Z,13E)-OH(15S)/19:2(10Z,13Z)); PA(20:4(5Z,8Z,11Z,13E)-OH(15S)/20:0); PA(20:4(5Z,8Z,11Z,13E)-OH(15S)/20:1(11Z)); PA(20:4(5Z,8Z,11Z,13E)-OH(15S)/20:2(11Z,14Z)); PA(20:4(5Z,8Z,11Z,13E)-OH(15S)/20:3(5Z,8Z,11Z)); PA(20:4(5Z,8Z,11Z,13E)-OH(15S)/20:3(8Z,11Z,14Z)); PA(20:4(5Z,8Z,11Z,13E)-OH(15S)/20:4(5Z,8Z,11Z,14Z)); PA(20:4(5Z,8Z,11Z,13E)-OH(15S)/20:4(8Z,11Z,14Z,17Z)); PA(20:4(5Z,8Z,11Z,13E)-OH(15S)/20:5(5Z,8Z,11Z,14Z,17Z)); PA(20:4(5Z,8Z,11Z,13E)-OH(15S)/21:0); PA(20:4(5Z,8Z,11Z,13E)-OH(15S)/22:0); PA(20:4(5Z,8Z,11Z,13E)-OH(15S)/22:1(13Z)); PA(20:4(5Z,8Z,11Z,13E)-OH(15S)/22:2(13Z,16Z)); PA(20:4(5Z,8Z,11Z,13E)-OH(15S)/22:4(7Z,10Z,13Z,16Z)); PA(20:4(5Z,8Z,11Z,13E)-OH(15S)/22:5(4Z,7Z,10Z,13Z,16Z)); PA(20:4(5Z,8Z,11Z,13E)-OH(15S)/22:5(7Z,10Z,13Z,16Z,19Z)); PA(20:4(5Z,8Z,11Z,13E)-OH(15S)/22:6(4Z,7Z,10Z,13Z,16Z,19Z)); PA(20:4(5Z,8Z,11Z,13E)-OH(15S)/24:0); PA(20:4(5Z,8Z,11Z,13E)-OH(15S)/24:1(15Z)); PA(20:4(5Z,8Z,11Z,13E)-OH(15S)/2:0); PA(20:4(5Z,8Z,11Z,13E)-OH(15S)/8:0); PA(20:4(5Z,8Z,11Z,13E)-OH(15S)/a-13:0); PA(20:4(5Z,8Z,11Z,13E)-OH(15S)/a-15:0); PA(20:4(5Z,8Z,11Z,13E)-OH(15S)/a-17:0); PA(20:4(5Z,8Z,11Z,13E)-OH(15S)/a-21:0); PA(20:4(5Z,8Z,11Z,13E)-OH(15S)/a-25:0); PA(20:4(5Z,8Z,11Z,13E)-OH(15S)/i-12:0); PA(20:4(5Z,8Z,11Z,13E)-OH(15S)/i-13:0); PA(20:4(5Z,8Z,11Z,13E)-OH(15S)/i-14:0); PA(20:4(5Z,8Z,11Z,13E)-OH(15S)/i-15:0); PA(20:4(5Z,8Z,11Z,13E)-OH(15S)/i-16:0); PA(20:4(5Z,8Z,11Z,13E)-OH(15S)/i-17:0); PA(20:4(5Z,8Z,11Z,13E)-OH(15S)/i-18:0); PA(20:4(5Z,8Z,11Z,13E)-OH(15S)/i-19:0); PA(20:4(5Z,8Z,11Z,13E)-OH(15S)/i-20:0); PA(20:4(5Z,8Z,11Z,13E)-OH(15S)/i-21:0); PA(20:4(5Z,8Z,11Z,13E)-OH(15S)/i-22:0); PA(20:4(5Z,8Z,11Z,13E)-OH(15S)/i-24:0); PA(20:4(5Z,8Z,11Z,13E)-OH(15S)/P-16:0); PA(20:4(5Z,8Z,11Z,14Z)-OH(16R)/10:0); PA(20:4(5Z,8Z,11Z,14Z)-OH(16R)/12:0); PA(20:4(5Z,8Z,11Z,14Z)-OH(16R)/13:0); PA(20:4(5Z,8Z,11Z,14Z)-OH(16R)/14:0); PA(20:4(5Z,8Z,11Z,14Z)-OH(16R)/14:1(9Z)); PA(20:4(5Z,8Z,11Z,14Z)-OH(16R)/15:0); PA(20:4(5Z,8Z,11Z,14Z)-OH(16R)/16:0); PA(20:4(5Z,8Z,11Z,14Z)-OH(16R)/16:1(9Z)); PA(20:4(5Z,8Z,11Z,14Z)-OH(16R)/17:0); PA(20:4(5Z,8Z,11Z,14Z)-OH(16R)/18:0); PA(20:4(5Z,8Z,11Z,14Z)-OH(16R)/18:1(11Z)); PA(20:4(5Z,8Z,11Z,14Z)-OH(16R)/18:1(9Z)); PA(20:4(5Z,8Z,11Z,14Z)-OH(16R)/18:2(9Z,11Z)); PA(20:4(5Z,8Z,11Z,14Z)-OH(16R)/18:2(9Z,12Z)); PA(20:4(5Z,8Z,11Z,14Z)-OH(16R)/18:3(6Z,9Z,12Z)); PA(20:4(5Z,8Z,11Z,14Z)-OH(16R)/18:3(9Z,12Z,15Z)); PA(20:4(5Z,8Z,11Z,14Z)-OH(16R)/18:4(6Z,9Z,12Z,15Z)); PA(20:4(5Z,8Z,11Z,14Z)-OH(16R)/19:0); PA(20:4(5Z,8Z,11Z,14Z)-OH(16R)/19:2(10Z,13Z)); PA(20:4(5Z,8Z,11Z,14Z)-OH(16R)/20:0); PA(20:4(5Z,8Z,11Z,14Z)-OH(16R)/20:1(11Z)); PA(20:4(5Z,8Z,11Z,14Z)-OH(16R)/20:2(11Z,14Z)); PA(20:4(5Z,8Z,11Z,14Z)-OH(16R)/20:3(5Z,8Z,11Z)); PA(20:4(5Z,8Z,11Z,14Z)-OH(16R)/20:3(8Z,11Z,14Z)); PA(20:4(5Z,8Z,11Z,14Z)-OH(16R)/20:4(5Z,8Z,11Z,14Z)); PA(20:4(5Z,8Z,11Z,14Z)-OH(16R)/20:4(8Z,11Z,14Z,17Z)); PA(20:4(5Z,8Z,11Z,14Z)-OH(16R)/20:5(5Z,8Z,11Z,14Z,17Z)); PA(20:4(5Z,8Z,11Z,14Z)-OH(16R)/21:0); PA(20:4(5Z,8Z,11Z,14Z)-OH(16R)/22:0); PA(20:4(5Z,8Z,11Z,14Z)-OH(16R)/22:1(13Z)); PA(20:4(5Z,8Z,11Z,14Z)-OH(16R)/22:2(13Z,16Z)); PA(20:4(5Z,8Z,11Z,14Z)-OH(16R)/22:4(7Z,10Z,13Z,16Z)); PA(20:4(5Z,8Z,11Z,14Z)-OH(16R)/22:5(4Z,7Z,10Z,13Z,16Z)); PA(20:4(5Z,8Z,11Z,14Z)-OH(16R)/22:5(7Z,10Z,13Z,16Z,19Z)); PA(20:4(5Z,8Z,11Z,14Z)-OH(16R)/22:6(4Z,7Z,10Z,13Z,16Z,19Z)); PA(20:4(5Z,8Z,11Z,14Z)-OH(16R)/24:0); PA(20:4(5Z,8Z,11Z,14Z)-OH(16R)/24:1(15Z)); PA(20:4(5Z,8Z,11Z,14Z)-OH(16R)/2:0); PA(20:4(5Z,8Z,11Z,14Z)-OH(16R)/8:0); PA(20:4(5Z,8Z,11Z,14Z)-OH(16R)/a-13:0); PA(20:4(5Z,8Z,11Z,14Z)-OH(16R)/a-15:0); PA(20:4(5Z,8Z,11Z,14Z)-OH(16R)/a-17:0); PA(20:4(5Z,8Z,11Z,14Z)-OH(16R)/a-21:0); PA(20:4(5Z,8Z,11Z,14Z)-OH(16R)/a-25:0); PA(20:4(5Z,8Z,11Z,14Z)-OH(16R)/i-12:0); PA(20:4(5Z,8Z,11Z,14Z)-OH(16R)/i-13:0); PA(20:4(5Z,8Z,11Z,14Z)-OH(16R)/i-14:0); PA(20:4(5Z,8Z,11Z,14Z)-OH(16R)/i-15:0); PA(20:4(5Z,8Z,11Z,14Z)-OH(16R)/i-16:0); PA(20:4(5Z,8Z,11Z,14Z)-OH(16R)/i-17:0); PA(20:4(5Z,8Z,11Z,14Z)-OH(16R)/i-18:0); PA(20:4(5Z,8Z,11Z,14Z)-OH(16R)/i-19:0); PA(20:4(5Z,8Z,11Z,14Z)-OH(16R)/i-20:0); PA(20:4(5Z,8Z,11Z,14Z)-OH(16R)/i-21:0); PA(20:4(5Z,8Z,11Z,14Z)-OH(16R)/i-22:0); PA(20:4(5Z,8Z,11Z,14Z)-OH(16R)/i-24:0); PA(20:4(5Z,8Z,11Z,14Z)-OH(16R)/P-16:0); PA(20:4(5Z,8Z,11Z,14Z)-OH(17)/10:0); PA(20:4(5Z,8Z,11Z,14Z)-OH(17)/12:0); PA(20:4(5Z,8Z,11Z,14Z)-OH(17)/13:0); PA(20:4(5Z,8Z,11Z,14Z)-OH(17)/14:0); PA(20:4(5Z,8Z,11Z,14Z)-OH(17)/14:1(9Z)); PA(20:4(5Z,8Z,11Z,14Z)-OH(17)/15:0); PA(20:4(5Z,8Z,11Z,14Z)-OH(17)/16:0); PA(20:4(5Z,8Z,11Z,14Z)-OH(17)/16:1(9Z)); PA(20:4(5Z,8Z,11Z,14Z)-OH(17)/17:0); PA(20:4(5Z,8Z,11Z,14Z)-OH(17)/18:0); PA(20:4(5Z,8Z,11Z,14Z)-OH(17)/18:1(11Z)); PA(20:4(5Z,8Z,11Z,14Z)-OH(17)/18:1(9Z)); PA(20:4(5Z,8Z,11Z,14Z)-OH(17)/18:2(9Z,11Z)); PA(20:4(5Z,8Z,11Z,14Z)-OH(17)/18:2(9Z,12Z)); PA(20:4(5Z,8Z,11Z,14Z)-OH(17)/18:3(6Z,9Z,12Z)); PA(20:4(5Z,8Z,11Z,14Z)-OH(17)/18:3(9Z,12Z,15Z)); PA(20:4(5Z,8Z,11Z,14Z)-OH(17)/18:4(6Z,9Z,12Z,15Z)); PA(20:4(5Z,8Z,11Z,14Z)-OH(17)/19:0); PA(20:4(5Z,8Z,11Z,14Z)-OH(17)/19:2(10Z,13Z)); PA(20:4(5Z,8Z,11Z,14Z)-OH(17)/20:0); PA(20:4(5Z,8Z,11Z,14Z)-OH(17)/20:1(11Z)); PA(20:4(5Z,8Z,11Z,14Z)-OH(17)/20:2(11Z,14Z)); PA(20:4(5Z,8Z,11Z,14Z)-OH(17)/20:3(5Z,8Z,11Z)); PA(20:4(5Z,8Z,11Z,14Z)-OH(17)/20:3(8Z,11Z,14Z)); PA(20:4(5Z,8Z,11Z,14Z)-OH(17)/20:4(5Z,8Z,11Z,14Z)); PA(20:4(5Z,8Z,11Z,14Z)-OH(17)/20:4(8Z,11Z,14Z,17Z)); PA(20:4(5Z,8Z,11Z,14Z)-OH(17)/20:5(5Z,8Z,11Z,14Z,17Z)); PA(20:4(5Z,8Z,11Z,14Z)-OH(17)/21:0); PA(20:4(5Z,8Z,11Z,14Z)-OH(17)/22:0); PA(20:4(5Z,8Z,11Z,14Z)-OH(17)/22:1(13Z)); PA(20:4(5Z,8Z,11Z,14Z)-OH(17)/22:2(13Z,16Z)); PA(20:4(5Z,8Z,11Z,14Z)-OH(17)/22:4(7Z,10Z,13Z,16Z)); PA(20:4(5Z,8Z,11Z,14Z)-OH(17)/22:5(4Z,7Z,10Z,13Z,16Z)); PA(20:4(5Z,8Z,11Z,14Z)-OH(17)/22:5(7Z,10Z,13Z,16Z,19Z)); PA(20:4(5Z,8Z,11Z,14Z)-OH(17)/22:6(4Z,7Z,10Z,13Z,16Z,19Z)); PA(20:4(5Z,8Z,11Z,14Z)-OH(17)/24:0); PA(20:4(5Z,8Z,11Z,14Z)-OH(17)/24:1(15Z)); PA(20:4(5Z,8Z,11Z,14Z)-OH(17)/2:0); PA(20:4(5Z,8Z,11Z,14Z)-OH(17)/8:0); PA(20:4(5Z,8Z,11Z,14Z)-OH(17)/a-13:0); PA(20:4(5Z,8Z,11Z,14Z)-OH(17)/a-15:0); PA(20:4(5Z,8Z,11Z,14Z)-OH(17)/a-17:0); PA(20:4(5Z,8Z,11Z,14Z)-OH(17)/a-21:0); PA(20:4(5Z,8Z,11Z,14Z)-OH(17)/a-25:0); PA(20:4(5Z,8Z,11Z,14Z)-OH(17)/i-12:0); PA(20:4(5Z,8Z,11Z,14Z)-OH(17)/i-13:0); PA(20:4(5Z,8Z,11Z,14Z)-OH(17)/i-14:0); PA(20:4(5Z,8Z,11Z,14Z)-OH(17)/i-15:0); PA(20:4(5Z,8Z,11Z,14Z)-OH(17)/i-16:0); PA(20:4(5Z,8Z,11Z,14Z)-OH(17)/i-17:0); PA(20:4(5Z,8Z,11Z,14Z)-OH(17)/i-18:0); PA(20:4(5Z,8Z,11Z,14Z)-OH(17)/i-19:0); PA(20:4(5Z,8Z,11Z,14Z)-OH(17)/i-20:0); PA(20:4(5Z,8Z,11Z,14Z)-OH(17)/i-21:0); PA(20:4(5Z,8Z,11Z,14Z)-OH(17)/i-22:0); PA(20:4(5Z,8Z,11Z,14Z)-OH(17)/i-24:0); PA(20:4(5Z,8Z,11Z,14Z)-OH(17)/P-16:0); PA(20:4(5Z,8Z,11Z,14Z)-OH(18R)/10:0); PA(20:4(5Z,8Z,11Z,14Z)-OH(18R)/12:0); PA(20:4(5Z,8Z,11Z,14Z)-OH(18R)/13:0); PA(20:4(5Z,8Z,11Z,14Z)-OH(18R)/14:0); PA(20:4(5Z,8Z,11Z,14Z)-OH(18R)/14:1(9Z)); PA(20:4(5Z,8Z,11Z,14Z)-OH(18R)/15:0); PA(20:4(5Z,8Z,11Z,14Z)-OH(18R)/16:0); PA(20:4(5Z,8Z,11Z,14Z)-OH(18R)/16:1(9Z)); PA(20:4(5Z,8Z,11Z,14Z)-OH(18R)/17:0); PA(20:4(5Z,8Z,11Z,14Z)-OH(18R)/18:0); PA(20:4(5Z,8Z,11Z,14Z)-OH(18R)/18:1(11Z)); PA(20:4(5Z,8Z,11Z,14Z)-OH(18R)/18:1(9Z)); PA(20:4(5Z,8Z,11Z,14Z)-OH(18R)/18:2(9Z,11Z)); PA(20:4(5Z,8Z,11Z,14Z)-OH(18R)/18:2(9Z,12Z)); PA(20:4(5Z,8Z,11Z,14Z)-OH(18R)/18:3(6Z,9Z,12Z)); PA(20:4(5Z,8Z,11Z,14Z)-OH(18R)/18:3(9Z,12Z,15Z)); PA(20:4(5Z,8Z,11Z,14Z)-OH(18R)/18:4(6Z,9Z,12Z,15Z)); PA(20:4(5Z,8Z,11Z,14Z)-OH(18R)/19:0); PA(20:4(5Z,8Z,11Z,14Z)-OH(18R)/19:2(10Z,13Z)); PA(20:4(5Z,8Z,11Z,14Z)-OH(18R)/20:0); PA(20:4(5Z,8Z,11Z,14Z)-OH(18R)/20:1(11Z)); PA(20:4(5Z,8Z,11Z,14Z)-OH(18R)/20:2(11Z,14Z)); PA(20:4(5Z,8Z,11Z,14Z)-OH(18R)/20:3(5Z,8Z,11Z)); PA(20:4(5Z,8Z,11Z,14Z)-OH(18R)/20:3(8Z,11Z,14Z)); PA(20:4(5Z,8Z,11Z,14Z)-OH(18R)/20:4(5Z,8Z,11Z,14Z)); PA(20:4(5Z,8Z,11Z,14Z)-OH(18R)/20:4(8Z,11Z,14Z,17Z)); PA(20:4(5Z,8Z,11Z,14Z)-OH(18R)/20:5(5Z,8Z,11Z,14Z,17Z)); PA(20:4(5Z,8Z,11Z,14Z)-OH(18R)/21:0); PA(20:4(5Z,8Z,11Z,14Z)-OH(18R)/22:0); PA(20:4(5Z,8Z,11Z,14Z)-OH(18R)/22:1(13Z)); PA(20:4(5Z,8Z,11Z,14Z)-OH(18R)/22:2(13Z,16Z)); PA(20:4(5Z,8Z,11Z,14Z)-OH(18R)/22:4(7Z,10Z,13Z,16Z)); PA(20:4(5Z,8Z,11Z,14Z)-OH(18R)/22:5(4Z,7Z,10Z,13Z,16Z)); PA(20:4(5Z,8Z,11Z,14Z)-OH(18R)/22:5(7Z,10Z,13Z,16Z,19Z)); PA(20:4(5Z,8Z,11Z,14Z)-OH(18R)/22:6(4Z,7Z,10Z,13Z,16Z,19Z)); PA(20:4(5Z,8Z,11Z,14Z)-OH(18R)/24:0); PA(20:4(5Z,8Z,11Z,14Z)-OH(18R)/24:1(15Z)); PA(20:4(5Z,8Z,11Z,14Z)-OH(18R)/2:0); PA(20:4(5Z,8Z,11Z,14Z)-OH(18R)/8:0); PA(20:4(5Z,8Z,11Z,14Z)-OH(18R)/a-13:0); PA(20:4(5Z,8Z,11Z,14Z)-OH(18R)/a-15:0); PA(20:4(5Z,8Z,11Z,14Z)-OH(18R)/a-17:0); PA(20:4(5Z,8Z,11Z,14Z)-OH(18R)/a-21:0); PA(20:4(5Z,8Z,11Z,14Z)-OH(18R)/a-25:0); PA(20:4(5Z,8Z,11Z,14Z)-OH(18R)/i-12:0); PA(20:4(5Z,8Z,11Z,14Z)-OH(18R)/i-13:0); PA(20:4(5Z,8Z,11Z,14Z)-OH(18R)/i-14:0); PA(20:4(5Z,8Z,11Z,14Z)-OH(18R)/i-15:0); PA(20:4(5Z,8Z,11Z,14Z)-OH(18R)/i-16:0); PA(20:4(5Z,8Z,11Z,14Z)-OH(18R)/i-17:0); PA(20:4(5Z,8Z,11Z,14Z)-OH(18R)/i-18:0); PA(20:4(5Z,8Z,11Z,14Z)-OH(18R)/i-19:0); PA(20:4(5Z,8Z,11Z,14Z)-OH(18R)/i-20:0); PA(20:4(5Z,8Z,11Z,14Z)-OH(18R)/i-21:0); PA(20:4(5Z,8Z,11Z,14Z)-OH(18R)/i-22:0); PA(20:4(5Z,8Z,11Z,14Z)-OH(18R)/i-24:0); PA(20:4(5Z,8Z,11Z,14Z)-OH(18R)/P-16:0); PA(20:4(5Z,8Z,11Z,14Z)-OH(19S)/10:0); PA(20:4(5Z,8Z,11Z,14Z)-OH(19S)/12:0); PA(20:4(5Z,8Z,11Z,14Z)-OH(19S)/13:0); PA(20:4(5Z,8Z,11Z,14Z)-OH(19S)/14:0); PA(20:4(5Z,8Z,11Z,14Z)-OH(19S)/14:1(9Z)); PA(20:4(5Z,8Z,11Z,14Z)-OH(19S)/15:0); PA(20:4(5Z,8Z,11Z,14Z)-OH(19S)/16:0); PA(20:4(5Z,8Z,11Z,14Z)-OH(19S)/16:1(9Z)); PA(20:4(5Z,8Z,11Z,14Z)-OH(19S)/17:0); PA(20:4(5Z,8Z,11Z,14Z)-OH(19S)/18:0); PA(20:4(5Z,8Z,11Z,14Z)-OH(19S)/18:1(11Z)); PA(20:4(5Z,8Z,11Z,14Z)-OH(19S)/18:1(9Z)); PA(20:4(5Z,8Z,11Z,14Z)-OH(19S)/18:2(9Z,11Z)); PA(20:4(5Z,8Z,11Z,14Z)-OH(19S)/18:2(9Z,12Z)); PA(20:4(5Z,8Z,11Z,14Z)-OH(19S)/18:3(6Z,9Z,12Z)); PA(20:4(5Z,8Z,11Z,14Z)-OH(19S)/18:3(9Z,12Z,15Z)); PA(20:4(5Z,8Z,11Z,14Z)-OH(19S)/18:4(6Z,9Z,12Z,15Z)); PA(20:4(5Z,8Z,11Z,14Z)-OH(19S)/19:0); PA(20:4(5Z,8Z,11Z,14Z)-OH(19S)/19:2(10Z,13Z)); PA(20:4(5Z,8Z,11Z,14Z)-OH(19S)/20:0); PA(20:4(5Z,8Z,11Z,14Z)-OH(19S)/20:1(11Z)); PA(20:4(5Z,8Z,11Z,14Z)-OH(19S)/20:2(11Z,14Z)); PA(20:4(5Z,8Z,11Z,14Z)-OH(19S)/20:3(5Z,8Z,11Z)); PA(20:4(5Z,8Z,11Z,14Z)-OH(19S)/20:3(8Z,11Z,14Z)); PA(20:4(5Z,8Z,11Z,14Z)-OH(19S)/20:4(5Z,8Z,11Z,14Z)); PA(20:4(5Z,8Z,11Z,14Z)-OH(19S)/20:4(8Z,11Z,14Z,17Z)); PA(20:4(5Z,8Z,11Z,14Z)-OH(19S)/20:5(5Z,8Z,11Z,14Z,17Z)); PA(20:4(5Z,8Z,11Z,14Z)-OH(19S)/21:0); PA(20:4(5Z,8Z,11Z,14Z)-OH(19S)/22:0); PA(20:4(5Z,8Z,11Z,14Z)-OH(19S)/22:1(13Z)); PA(20:4(5Z,8Z,11Z,14Z)-OH(19S)/22:2(13Z,16Z)); PA(20:4(5Z,8Z,11Z,14Z)-OH(19S)/22:4(7Z,10Z,13Z,16Z)); PA(20:4(5Z,8Z,11Z,14Z)-OH(19S)/22:5(4Z,7Z,10Z,13Z,16Z)); PA(20:4(5Z,8Z,11Z,14Z)-OH(19S)/22:5(7Z,10Z,13Z,16Z,19Z)); PA(20:4(5Z,8Z,11Z,14Z)-OH(19S)/22:6(4Z,7Z,10Z,13Z,16Z,19Z)); PA(20:4(5Z,8Z,11Z,14Z)-OH(19S)/24:0); PA(20:4(5Z,8Z,11Z,14Z)-OH(19S)/24:1(15Z)); PA(20:4(5Z,8Z,11Z,14Z)-OH(19S)/2:0); PA(20:4(5Z,8Z,11Z,14Z)-OH(19S)/8:0); PA(20:4(5Z,8Z,11Z,14Z)-OH(19S)/a-13:0); PA(20:4(5Z,8Z,11Z,14Z)-OH(19S)/a-15:0); PA(20:4(5Z,8Z,11Z,14Z)-OH(19S)/a-17:0); PA(20:4(5Z,8Z,11Z,14Z)-OH(19S)/a-21:0); PA(20:4(5Z,8Z,11Z,14Z)-OH(19S)/a-25:0); PA(20:4(5Z,8Z,11Z,14Z)-OH(19S)/i-12:0); PA(20:4(5Z,8Z,11Z,14Z)-OH(19S)/i-13:0); PA(20:4(5Z,8Z,11Z,14Z)-OH(19S)/i-14:0); PA(20:4(5Z,8Z,11Z,14Z)-OH(19S)/i-15:0); PA(20:4(5Z,8Z,11Z,14Z)-OH(19S)/i-16:0); PA(20:4(5Z,8Z,11Z,14Z)-OH(19S)/i-17:0); PA(20:4(5Z,8Z,11Z,14Z)-OH(19S)/i-18:0); PA(20:4(5Z,8Z,11Z,14Z)-OH(19S)/i-19:0); PA(20:4(5Z,8Z,11Z,14Z)-OH(19S)/i-20:0); PA(20:4(5Z,8Z,11Z,14Z)-OH(19S)/i-21:0); PA(20:4(5Z,8Z,11Z,14Z)-OH(19S)/i-22:0); PA(20:4(5Z,8Z,11Z,14Z)-OH(19S)/i-24:0); PA(20:4(5Z,8Z,11Z,14Z)-OH(19S)/P-16:0); PA(20:4(5Z,8Z,11Z,14Z)-OH(20)/10:0); PA(20:4(5Z,8Z,11Z,14Z)-OH(20)/12:0); PA(20:4(5Z,8Z,11Z,14Z)-OH(20)/13:0); PA(20:4(5Z,8Z,11Z,14Z)-OH(20)/14:0); PA(20:4(5Z,8Z,11Z,14Z)-OH(20)/14:1(9Z)); PA(20:4(5Z,8Z,11Z,14Z)-OH(20)/15:0); PA(20:4(5Z,8Z,11Z,14Z)-OH(20)/16:0); PA(20:4(5Z,8Z,11Z,14Z)-OH(20)/16:1(9Z)); PA(20:4(5Z,8Z,11Z,14Z)-OH(20)/17:0); PA(20:4(5Z,8Z,11Z,14Z)-OH(20)/18:0); PA(20:4(5Z,8Z,11Z,14Z)-OH(20)/18:1(11Z)); PA(20:4(5Z,8Z,11Z,14Z)-OH(20)/18:1(9Z)); PA(20:4(5Z,8Z,11Z,14Z)-OH(20)/18:2(9Z,11Z)); PA(20:4(5Z,8Z,11Z,14Z)-OH(20)/18:2(9Z,12Z)); PA(20:4(5Z,8Z,11Z,14Z)-OH(20)/18:3(6Z,9Z,12Z)); PA(20:4(5Z,8Z,11Z,14Z)-OH(20)/18:3(9Z,12Z,15Z)); PA(20:4(5Z,8Z,11Z,14Z)-OH(20)/18:4(6Z,9Z,12Z,15Z)); PA(20:4(5Z,8Z,11Z,14Z)-OH(20)/19:0); PA(20:4(5Z,8Z,11Z,14Z)-OH(20)/19:2(10Z,13Z)); PA(20:4(5Z,8Z,11Z,14Z)-OH(20)/20:0); PA(20:4(5Z,8Z,11Z,14Z)-OH(20)/20:1(11Z)); PA(20:4(5Z,8Z,11Z,14Z)-OH(20)/20:2(11Z,14Z)); PA(20:4(5Z,8Z,11Z,14Z)-OH(20)/20:3(5Z,8Z,11Z)); PA(20:4(5Z,8Z,11Z,14Z)-OH(20)/20:3(8Z,11Z,14Z)); PA(20:4(5Z,8Z,11Z,14Z)-OH(20)/20:4(5Z,8Z,11Z,14Z)); PA(20:4(5Z,8Z,11Z,14Z)-OH(20)/20:4(8Z,11Z,14Z,17Z)); PA(20:4(5Z,8Z,11Z,14Z)-OH(20)/20:5(5Z,8Z,11Z,14Z,17Z)); PA(20:4(5Z,8Z,11Z,14Z)-OH(20)/21:0); PA(20:4(5Z,8Z,11Z,14Z)-OH(20)/22:0); PA(20:4(5Z,8Z,11Z,14Z)-OH(20)/22:1(13Z)); PA(20:4(5Z,8Z,11Z,14Z)-OH(20)/22:2(13Z,16Z)); PA(20:4(5Z,8Z,11Z,14Z)-OH(20)/22:4(7Z,10Z,13Z,16Z)); PA(20:4(5Z,8Z,11Z,14Z)-OH(20)/22:5(4Z,7Z,10Z,13Z,16Z)); PA(20:4(5Z,8Z,11Z,14Z)-OH(20)/22:5(7Z,10Z,13Z,16Z,19Z)); PA(20:4(5Z,8Z,11Z,14Z)-OH(20)/22:6(4Z,7Z,10Z,13Z,16Z,19Z)); PA(20:4(5Z,8Z,11Z,14Z)-OH(20)/24:0); PA(20:4(5Z,8Z,11Z,14Z)-OH(20)/24:1(15Z)); PA(20:4(5Z,8Z,11Z,14Z)-OH(20)/2:0); PA(20:4(5Z,8Z,11Z,14Z)-OH(20)/8:0); PA(20:4(5Z,8Z,11Z,14Z)-OH(20)/a-13:0); PA(20:4(5Z,8Z,11Z,14Z)-OH(20)/a-15:0); PA(20:4(5Z,8Z,11Z,14Z)-OH(20)/a-17:0); PA(20:4(5Z,8Z,11Z,14Z)-OH(20)/a-21:0); PA(20:4(5Z,8Z,11Z,14Z)-OH(20)/a-25:0); PA(20:4(5Z,8Z,11Z,14Z)-OH(20)/i-12:0); PA(20:4(5Z,8Z,11Z,14Z)-OH(20)/i-13:0); PA(20:4(5Z,8Z,11Z,14Z)-OH(20)/i-14:0); PA(20:4(5Z,8Z,11Z,14Z)-OH(20)/i-15:0); PA(20:4(5Z,8Z,11Z,14Z)-OH(20)/i-16:0); PA(20:4(5Z,8Z,11Z,14Z)-OH(20)/i-17:0); PA(20:4(5Z,8Z,11Z,14Z)-OH(20)/i-18:0); PA(20:4(5Z,8Z,11Z,14Z)-OH(20)/i-19:0); PA(20:4(5Z,8Z,11Z,14Z)-OH(20)/i-20:0); PA(20:4(5Z,8Z,11Z,14Z)-OH(20)/i-21:0); PA(20:4(5Z,8Z,11Z,14Z)-OH(20)/i-22:0); PA(20:4(5Z,8Z,11Z,14Z)-OH(20)/i-24:0); PA(20:4(5Z,8Z,11Z,14Z)-OH(20)/P-16:0); PA(20:4(5Z,8Z,11Z,14Z)/14:0); PA(20:4(5Z,8Z,11Z,14Z)/14:1(9Z)); PA(20:4(5Z,8Z,11Z,14Z)/15:0); PA(20:4(5Z,8Z,11Z,14Z)/16:0); PA(20:4(5Z,8Z,11Z,14Z)/16:1(9Z)); PA(20:4(5Z,8Z,11Z,14Z)/18:0); PA(20:4(5Z,8Z,11Z,14Z)/18:1(11Z)); PA(20:4(5Z,8Z,11Z,14Z)/18:1(12Z)-2OH(9,10)); PA(20:4(5Z,8Z,11Z,14Z)/18:1(12Z)-O(9S,10R)); PA(20:4(5Z,8Z,11Z,14Z)/18:1(9Z)); PA(20:4(5Z,8Z,11Z,14Z)/18:1(9Z)-O(12,13)); PA(20:4(5Z,8Z,11Z,14Z)/18:2(10E,12Z)+=O(9)); PA(20:4(5Z,8Z,11Z,14Z)/18:2(9Z,11E)+=O(13)); PA(20:4(5Z,8Z,11Z,14Z)/18:2(9Z,12Z)); PA(20:4(5Z,8Z,11Z,14Z)/18:3(10,12,15)-OH(9)); PA(20:4(5Z,8Z,11Z,14Z)/18:3(6Z,9Z,12Z)); PA(20:4(5Z,8Z,11Z,14Z)/18:3(9,11,15)-OH(13)); PA(20:4(5Z,8Z,11Z,14Z)/18:3(9Z,12Z,15Z)); PA(20:4(5Z,8Z,11Z,14Z)/18:4(6Z,9Z,12Z,15Z)); PA(20:4(5Z,8Z,11Z,14Z)/20:0); PA(20:4(5Z,8Z,11Z,14Z)/20:1(11Z)); PA(20:4(5Z,8Z,11Z,14Z)/20:2(11Z,14Z)); PA(20:4(5Z,8Z,11Z,14Z)/20:3(5Z,11Z,14Z)-O(8,9)); PA(20:4(5Z,8Z,11Z,14Z)/20:3(5Z,8Z,11Z)); PA(20:4(5Z,8Z,11Z,14Z)/20:3(5Z,8Z,11Z)-O(14R,15S)); PA(20:4(5Z,8Z,11Z,14Z)/20:3(5Z,8Z,14Z)-O(11S,12R)); PA(20:4(5Z,8Z,11Z,14Z)/20:3(6,8,11)-OH(5)); PA(20:4(5Z,8Z,11Z,14Z)/20:3(8Z,11Z,14Z)); PA(20:4(5Z,8Z,11Z,14Z)/20:3(8Z,11Z,14Z)-2OH(5,6)); PA(20:4(5Z,8Z,11Z,14Z)/20:3(8Z,11Z,14Z)-O(5,6)); PA(20:4(5Z,8Z,11Z,14Z)/20:4(5E,8Z,12Z,14Z)-OH(11R)); PA(20:4(5Z,8Z,11Z,14Z)/20:4(5Z,7E,11Z,14Z)-OH(9)); PA(20:4(5Z,8Z,11Z,14Z)/20:4(5Z,8Z,10E,14Z)-OH(12S)); PA(20:4(5Z,8Z,11Z,14Z)/20:4(5Z,8Z,11Z,13E)+=O(15)); PA(20:4(5Z,8Z,11Z,14Z)/20:4(5Z,8Z,11Z,13E)-OH(15S)); PA(20:4(5Z,8Z,11Z,14Z)/20:4(5Z,8Z,11Z,14Z)); PA(20:4(5Z,8Z,11Z,14Z)/20:4(5Z,8Z,11Z,14Z)-OH(16R)); PA(20:4(5Z,8Z,11Z,14Z)/20:4(5Z,8Z,11Z,14Z)-OH(17)); PA(20:4(5Z,8Z,11Z,14Z)/20:4(5Z,8Z,11Z,14Z)-OH(18R)); PA(20:4(5Z,8Z,11Z,14Z)/20:4(5Z,8Z,11Z,14Z)-OH(19S)); PA(20:4(5Z,8Z,11Z,14Z)/20:4(5Z,8Z,11Z,14Z)-OH(20)); PA(20:4(5Z,8Z,11Z,14Z)/20:4(6E,8Z,11Z,13E)-2OH(5S,15S)); PA(20:4(5Z,8Z,11Z,14Z)/20:4(6E,8Z,11Z,14Z)+=O(5)); PA(20:4(5Z,8Z,11Z,14Z)/20:4(6E,8Z,11Z,14Z)-OH(5S)); PA(20:4(5Z,8Z,11Z,14Z)/20:4(6Z,8E,10E,14Z)-2OH(5S,12R)); PA(20:4(5Z,8Z,11Z,14Z)/20:4(7E,9E,11Z,13E)-3OH(5S,6R,15S)); PA(20:4(5Z,8Z,11Z,14Z)/20:4(8Z,11Z,14Z,17Z)); PA(20:4(5Z,8Z,11Z,14Z)/20:4(8Z,11Z,14Z,17Z)-2OH(5S,6R))

Protein: Probable phospholipid-transporting ATPase IB (gene ATP8A2, UniProt Q9NTI2, HMDBP01247, locus 13q12); also called ATPase class I type 8A member 2, ML-1 (part 16 of 22)